gapseq_com (YunliEricHsieh/IMIC): NAD salvage pathway V (PNC V cycle)
Organism: an organism or community that the file does not name
6 reactions and 15 genes.
The model file names no subsystems; reactions are grouped by the subsystem or pathway that their identifiers have in BiGG, VMH, KEGG or MetaCyc, so a group may be only a fragment of its pathway.

- ATP-c0 + Nicotinamide ribonucleotide-c0 -> PPi-c0 + NAD-c0 in the c 8. ATP:nicotinamide-nucleotide adenylyltransferase, encoded by HLX50_06070.
- PPi-c0 + NAD-c0 -> ATP-c0 + Nicotinamide ribonucleotide-c0 in the c 8. ATP:nicotinamide-nucleotide adenylyltransferase, encoded by HLX50_07105 or HLX50_07185 or HLX50_07970 or HLX50_16125 or HLX50_19530 or HLX50_20155 or HLX50_22685 or HLX50_23205.
- Deamido-NAD-c0 + ATP-c0 + NH3-c0 -> 2 H+-c0 + PPi-c0 + AMP-c0 + NAD-c0 in the c 8. deamido-NAD+:ammonia ligase (AMP-forming), encoded by HLX50_04905 or HLX50_08000.
- PPi-c0 + Deamido-NAD-c0 -> Nicotinate ribonucleotide-c0 + ATP-c0 in the c 8. ATP:nicotinamide-nucleotide adenylyltransferase, encoded by HLX50_11865.
- Nicotinate ribonucleotide-c0 + ATP-c0 -> PPi-c0 + Deamido-NAD-c0 in the c 8. ATP:nicotinamide-nucleotide adenylyltransferase, encoded by HLX50_05380.
- Deamido-NAD-c0 + ATP-c0 + L-Glutamine-c0 + H2O-c0 -> 2 H+-c0 + PPi-c0 + AMP-c0 + L-Glutamate-c0 + NAD-c0 in the c 8. Deamido-NAD+:L-glutamine amido-ligase (AMP-forming), encoded by HLX50_19455 or HLX50_22075.